GEM_coregene_L_vaginalis_in_MRS (Wannesvb/2025_GEMS_syncom_vagina): Citric Acid Cycle
Organism: Limosilactobacillus vaginalis
4 reactions and 5 genes.
The model file names no subsystems; reactions are grouped by the subsystem or pathway that their identifiers have in BiGG, VMH, KEGG or MetaCyc, so a group may be only a fragment of its pathway.

reaction | equation | compartment | EC | gene rule | PMID
AKGDH: 2-Oxogluterate dehydrogenase | 2-Oxoglutarate + CoA + NAD+ → CO2 + NADH + Succinyl-CoA | cytosol | 1.2.1.52, 1.2.4.2, 1.8.1.4, 2.3.1.61 | GCF_027156625_1_ASM2715662v1_protein_faa_WP_003716866_1 | -
FUM: Fumarase | Fumarate + H2O ⇌ L-Malate | cytosol | 4.2.1.2 | GCF_027154405_1_ASM2715440v1_protein_faa_WP_040530758_1 | -
MDH: Malate dehydrogenase | L-Malate + NAD+ ⇌ H+ + NADH + Oxaloacetate | cytosol | 1.1.1.299, 1.1.1.37 | GCF_027156165_1_ASM2715616v1_protein_faa_WP_003716343_1 or GCF_905371805_1_SRR9217392_mag_bin_4_protein_faa_WP_278556853_1 | -
SUCD1: Succinate dehydrogenase | FADH2 + Fumarate → FAD + Succinate | cytosol | 1.3.5.1 | GCF_030371875_1_ASM3037187v1_protein_faa_WP_040530564_1 | -